Cardiolipin Biosynthesis CL(i-12:0/i-17:0/i-12:0/i-22:0) (SMP0052802, PW053710)

Organism: Homo sapiens
Category: Disease

Summary
Cardiolipin (CL) is an important component of the inner mitochondrial membrane where it constitutes about 20% of the total lipid composition. It is essential for the optimal function of numerous enzymes that are involved in mitochondrial energy metabolism. (Wikipedia) Cardiolipin biosynthesis occurs mainly in the mitochondria, but there also exists an alternative synthesis route for CDP-diacylglycerol that takes place in the endoplasmic reticulum. This second route may supplement this pathway. All membrane-localized enzymes are coloured dark green in the image. First, dihydroxyacetone phosphate (or glycerone phosphate) from glycolysis is used by the cytosolic enzyme glycerol-3-phosphate dehydrogenase [NAD(+)] to synthesize sn-glycerol 3-phosphate. Second, the mitochondrial outer membrane enzyme glycerol-3-phosphate acyltransferase esterifies an acyl-group to the sn-1 position of sn-glycerol 3-phosphate to form 1-acyl-sn-glycerol 3-phosphate (lysophosphatidic acid or LPA). Third, the enzyme 1-acyl-sn-glycerol-3-phosphate acyltransferase converts LPA into phosphatidic acid (PA or 1,2-diacyl-sn-glycerol 3-phosphate) by esterifying an acyl-group to the sn-2 position of the glycerol backbone. PA is then transferred to the inner mitochondrial membrane to continue cardiolipin synthesis. Fourth, magnesium-dependent phosphatidate cytidylyltransferase catalyzes the conversion of PA into CDP-diacylglycerol. Fifth, CDP-diacylglycerol--glycerol-3-phosphate 3-phosphatidyltransferase synthesizes phosphatidylglycerophosphate (PGP). Sixth, phosphatidylglycerophosphatase and protein-tyrosine phosphatase dephosphorylates PGP to form phosphatidylglycerol (PG). Last, cardiolipin synthase catalyzes the synthesis of cardiolipin by transferring a phosphatidyl group from a second CDP-diacylglycerol to PG. It requires a divalent metal cation cofactor. Newly synthesized cardiolipins undergo remodeling, a process carried out by the enzyme tafazzin. A mutated tafazzin gene disrupts this post-synthetic remodeling and causes Barth syndrome (BTHS), an X-linked human disease (PMID: 16973164). BTHS patients seem to lack acyl specificity and consequently, many potential cardiolipin species can exist (PMID: 16226238).

Reactions
1. NADH + Dihydroxyacetone phosphate + Hydrogen Ion => NAD + Glycerol 3-phosphate; catalyst: Glycerol-3-phosphate dehydrogenase [NAD(+)], cytoplasmic (GPD1)
2. Isododecanoyl-CoA + Glycerol 3-phosphate => Coenzyme A + LPA(i-12:0/0:0); catalyst: Glycerol-3-phosphate acyltransferase 1, mitochondrial (GPAM)
3. LPA(i-12:0/0:0) + Isoheptadecanoyl-CoA => Coenzyme A + PA(i-12:0/i-17:0); catalyst: 1-acyl-sn-glycerol-3-phosphate acyltransferase epsilon (AGPAT5)
4. Cytidine triphosphate + PA(i-12:0/i-17:0) => CDP-DG(i-12:0/i-17:0) + Pyrophosphate; catalyst: Phosphatidate cytidylyltransferase 2 (CDS2); EC 2.7.7.41
5. CDP-DG(i-12:0/i-17:0) + Glycerol 3-phosphate => Cytidine monophosphate + PGP(i-12:0/i-17:0); catalyst: CDP-diacylglycerol--glycerol-3-phosphate 3-phosphatidyltransferase, mitochondrial (PGS1); EC 2.7.8.5
6. PGP(i-12:0/i-17:0) + Water => PG(i-12:0/i-17:0) + Phosphate; catalyst: Phosphatidylglycerophosphatase and protein-tyrosine phosphatase 1 (PTPMT1)
7. CDP-DG(i-12:0/i-22:0) + PG(i-12:0/i-17:0) => Cytidine monophosphate + CL(i-12:0/i-17:0/i-12:0/i-22:0); catalyst: Cardiolipin synthase (CRLS1)

Linked pathways
Glycolysis via Dihydroxyacetone phosphate

Proteins
Phosphatidate cytidylyltransferase 2 (CDS2, O95674); Cardiolipin synthase (CRLS1, Q9UJA2); CDP-diacylglycerol--glycerol-3-phosphate 3-phosphatidyltransferase, mitochondrial (PGS1, Q32NB8); Glycerol-3-phosphate acyltransferase 1, mitochondrial (GPAM, Q9HCL2); Glycerol-3-phosphate dehydrogenase [NAD(+)], cytoplasmic (GPD1, P21695); Phosphatidylglycerophosphatase and protein-tyrosine phosphatase 1 (PTPMT1, Q8WUK0); 1-acyl-sn-glycerol-3-phosphate acyltransferase epsilon (AGPAT5, Q9NUQ2)

Metabolites
CDP-DG(i-12:0/i-17:0); CDP-DG(i-12:0/i-22:0); CL(i-12:0/i-17:0/i-12:0/i-22:0); Coenzyme A; Cytidine monophosphate; Cytidine triphosphate; Dihydroxyacetone phosphate; Glycerol 3-phosphate; Hydrogen Ion; Isododecanoyl-CoA; Isoheptadecanoyl-CoA; LPA(i-12:0/0:0); NAD; NADH; PA(i-12:0/i-17:0); PG(i-12:0/i-17:0); PGP(i-12:0/i-17:0); Phosphate; Pyrophosphate; Water

References
PMID 16678169, PMID 21173190, PMID 22409430, PMID 18238778, PMID 16460752, PMID 24549054, PMID 7772607, PMID 14702039, PMID 17974005